One subsystem of Path2Models BMID000000141957, a genome-scale metabolic model of Simkania negevensis (strain ATCC VR-1471 / Z): 5 reactions and 2 genes.
The model assigns no subsystems; reactions are grouped by the KEGG pathway of their KEGG reaction, so a group may be only a fragment of its pathway. Arrows are two-way because the pipeline did not curate directions.

reaction | equation | compartment | EC | gene rule | PMID
L-Phenylalanine:2-oxoglutarate aminotransferase | 2-oxoglutarate + L-phenylalanine <-> keto-phenylpyruvate + L-glutamate | intracellular | 2.6.1.1, 2.6.1.24, 2.6.1.42, 2.6.1.5, 2.6.1.57, 2.6.1.58, 2.6.1.60, 2.6.1.7, 2.6.1.9 | SNE_A00840 or MetaCyc_GHY3_86_MONOMER | -
L-phenylalanine:NAD+ oxidoreductase (deaminating) | H2O + NAD(+) + L-phenylalanine <-> H(+) + NADH(2-) + NH4(+) + keto-phenylpyruvate | intracellular | 1.4.1.20, 1.4.1.9 | SNE_A00840 | -
acetaldehyde:NAD+ oxidoreductase (CoA-acetylating) | H(+) + NADH(2-) + acetyl-CoA(4-) <-> CoA + acetaldehyde + NAD(+) | intracellular | 1.2.1.10 | - | -
L-Phenylalanine:oxygen oxidoreductase (deaminating) | H2O + dioxygen + L-phenylalanine <-> NH4(+) + keto-phenylpyruvate + hydrogen peroxide | intracellular | 1.4.3.2 | SNE_A00840 | -
L-phenylalanine:pyruvate aminotransferase | pyruvate + L-phenylalanine <-> keto-phenylpyruvate + L-alanine zwitterion | intracellular | 2.6.1.58 | SNE_A00840 | -

Genes: SNE_A00840, MetaCyc_GHY3_86_MONOMER

Subsystem: Phenylalanine metabolism